AGORA2 Streptococcus agalactiae A909: Transport, extracellular (part 1 of 3)
Organism: Streptococcus agalactiae A909
478 reactions and 126 genes.

reaction | equation | compartment | EC | gene rule | PMID
Glucuronate transport in via proton symport (in),1-hydroxy S-ibuprofen-glucuronide | 1-hydroxy S-ibuprofen-glucuronide [extracellular space] + H+ [extracellular space] -> 1-hydroxy S-ibuprofen-glucuronide [cytosol] + H+ [cytosol] | several | - | - | -
beta-glucuronidase reaction product export,1-hydroxy S-ibuprofen | 1-hydroxy S-ibuprofen [cytosol] -> 1-hydroxy S-ibuprofen [extracellular space] | several | - | - | -
Glucuronate transport in via proton symport 1-OH-midazolam-glucuronide | 1-OH-midazolam-glucuronide [extracellular space] + H+ [extracellular space] -> 1-OH-midazolam-glucuronide [cytosol] + H+ [cytosol] | several | - | - | -
beta-glucuronidase reaction product export 1-OH-midazolam | 1-OH-midazolam [cytosol] -> 1-OH-midazolam [extracellular space] | several | - | - | -
2-Demethylmenaquinone 8 uptake via ABC transporter | 2-Demethylmenaquinone 8 [extracellular space] + ATP [cytosol] + H2O [cytosol] -> 2-Demethylmenaquinone 8 [cytosol] + ADP [cytosol] + H+ [cytosol] + phosphate [cytosol] | several | - | - | -
Glucuronate transport in via proton symport 2-hydroxy-atorvastatin-acyl-glucuronide | 2-hydroxy-atorvastatin-acyl-glucuronide [extracellular space] + H+ [extracellular space] -> 2-hydroxy-atorvastatin-acyl-glucuronide [cytosol] + H+ [cytosol] | several | - | - | -
beta-glucuronidase reaction product export 2-hydroxy-atorvastatin-acid / ortho-hydroxy-atorvastatin acid | 2-hydroxy-atorvastatin-acid / ortho-hydroxy-atorvastatin acid [cytosol] -> 2-hydroxy-atorvastatin-acid / ortho-hydroxy-atorvastatin acid [extracellular space] | several | - | - | -
Glucuronate transport in via proton symport 2-hydroxy-atorvastatin-lactone-glucuronide | 2-hydroxy-atorvastatin-lactone-glucuronide [extracellular space] + H+ [extracellular space] -> 2-hydroxy-atorvastatin-lactone-glucuronide [cytosol] + H+ [cytosol] | several | - | - | -
beta-glucuronidase reaction product export 2-hydroxy-atorvastatin-lactone / ortho-hydroxy-atorvastatin lactone | 2-hydroxy-atorvastatin-lactone / ortho-hydroxy-atorvastatin lactone [cytosol] -> 2-hydroxy-atorvastatin-lactone / ortho-hydroxy-atorvastatin lactone [extracellular space] | several | - | - | -
Glucuronate transport in via proton symport (in),2-hydroxy S-ibuprofen-glucuronide | 2-hydroxy S-ibuprofen-glucuronide [extracellular space] + H+ [extracellular space] -> 2-hydroxy S-ibuprofen-glucuronide [cytosol] + H+ [cytosol] | several | - | - | -
beta-glucuronidase reaction product export,2-hydroxy-S-ibuprofen | 2-hydroxy-S-ibuprofen [cytosol] -> 2-hydroxy-S-ibuprofen [extracellular space] | several | - | - | -
Glucuronate transport in via proton symport 2-Hydroxy Carbamazepine Glucuronide | 2-Hydroxy Carbamazepine Glucuronide [extracellular space] + H+ [extracellular space] -> 2-Hydroxy Carbamazepine Glucuronide [cytosol] + H+ [cytosol] | several | - | - | -
beta-glucuronidase reaction product export 2-Hydroxycarbamazepine | 2-Hydroxycarbamazepine [cytosol] -> 2-Hydroxycarbamazepine [extracellular space] | several | - | - | -
Glucuronate transport in via proton symport 2-Hydroxymetronidazole Glucuronide | 2-Hydroxymetronidazole Glucuronide [extracellular space] + H+ [extracellular space] -> 2-Hydroxymetronidazole Glucuronide [cytosol] + H+ [cytosol] | several | - | - | -
beta-glucuronidase reaction product export 2-Hydroxymetronidazole | 2-Hydroxymetronidazole [cytosol] -> 2-Hydroxymetronidazole [extracellular space] | several | - | - | -
L-Dopa transport in via proton symport | L-dopa [extracellular space] + H+ [extracellular space] -> L-dopa [cytosol] + H+ [cytosol] | several | - | - | -
Glucuronate transport in via proton symport (in),3-hydroxy S-ibuprofen-glucuronide | 3-hydroxy S-ibuprofen-glucuronide [extracellular space] + H+ [extracellular space] -> 3-hydroxy S-ibuprofen-glucuronide [cytosol] + H+ [cytosol] | several | - | - | -
beta-glucuronidase reaction product export,3-hydroxy S-ibuprofen | 3-hydroxy S-ibuprofen [cytosol] -> 3-hydroxy S-ibuprofen [extracellular space] | several | - | - | -
beta-glucuronidase reaction product export 3-methoxy-acetaminophen | 3-methoxy-acetaminophen [cytosol] -> 3-methoxy-acetaminophen [extracellular space] | several | - | - | -
3-Methyl-2-oxopentanoate transport via proton symport reversible | 3-methyl-2-oxopentanoate [extracellular space] + H+ [extracellular space] <-> 3-methyl-2-oxopentanoate [cytosol] + H+ [cytosol] | several | - | - | -
Glucuronate transport in via proton symport 3-Hydroxy Carbamazepine Glucuronide | 3-Hydroxy Carbamazepine Glucuronide [extracellular space] + H+ [extracellular space] -> 3-Hydroxy Carbamazepine Glucuronide [cytosol] + H+ [cytosol] | several | - | - | -
beta-glucuronidase reaction product export 3-Hydroxycarbamazepine | 3-Hydroxycarbamazepine [cytosol] -> 3-Hydroxycarbamazepine [extracellular space] | several | - | - | -
Glucuronate transport in via proton symport 3-Hydroxydesloratadine Glucuronide | 3-Hydroxydesloratadine Glucuronide [extracellular space] + H+ [extracellular space] -> 3-Hydroxydesloratadine Glucuronide [cytosol] + H+ [cytosol] | several | - | - | -
beta-glucuronidase reaction product export 3-Hydroxydesloratadine | 3-Hydroxydesloratadine [cytosol] -> 3-Hydroxydesloratadine [extracellular space] | several | - | - | -
Glucuronate transport in via proton symport 3-Hydroxy N-Desethylamiodarone Glucuronide (3-Hydroxy_MDEA_Glc) (M15) | 3-Hydroxy N-Desethylamiodarone Glucuronide (3-Hydroxy_MDEA_Glc) (M15) [extracellular space] + H+ [extracellular space] -> 3-Hydroxy N-Desethylamiodarone Glucuronide (3-Hydroxy_MDEA_Glc) (M15) [cytosol] + H+ [cytosol] | several | - | - | -
beta-glucuronidase reaction product export 3-Hydroxy N-Desethylamiodarone (3-Hydroxy_MDEA) (M8) | 3-Hydroxy N-Desethylamiodarone (3-Hydroxy_MDEA) (M8) [cytosol] -> 3-Hydroxy N-Desethylamiodarone (3-Hydroxy_MDEA) (M8) [extracellular space] | several | - | - | -
Glucuronate transport in via proton symport 3-Hydroxymorphinan O-Glucuronide | 3-Hydroxymorphinan O-Glucuronide [extracellular space] + H+ [extracellular space] -> 3-Hydroxymorphinan O-Glucuronide [cytosol] + H+ [cytosol] | several | - | - | -
beta-glucuronidase reaction product export 3-Hydroxymorphinan | 3-Hydroxymorphinan [cytosol] -> 3-Hydroxymorphinan [extracellular space] | several | - | - | -
Glucuronate transport in via proton symport 4-Dehydroxytempol 1-O-Glucuronide | 4-Dehydroxytempol 1-O-Glucuronide [extracellular space] + H+ [extracellular space] -> 4-Dehydroxytempol 1-O-Glucuronide [cytosol] + H+ [cytosol] | several | - | - | -
beta-glucuronidase reaction product export 4-Dehydroxytempol | 4-Dehydroxytempol [cytosol] -> 4-Dehydroxytempol [extracellular space] | several | - | - | -
Glucuronate transport in via proton symport 4-OH-midazolam-glucuronide | 4-OH-midazolam-glucuronide [extracellular space] + H+ [extracellular space] -> 4-OH-midazolam-glucuronide [cytosol] + H+ [cytosol] | several | - | - | -
beta-glucuronidase reaction product export 4-OH-midazolam | 4-OH-midazolam [cytosol] -> 4-OH-midazolam [extracellular space] | several | - | - | -
Glucuronate transport in via proton symport 4-Hydroxydiclofenac Glucuronide | 4-Hydroxydiclofenac Glucuronide [extracellular space] + H+ [extracellular space] -> 4-Hydroxydiclofenac Glucuronide [cytosol] + H+ [cytosol] | several | - | - | -
beta-glucuronidase reaction product export 4-Hydroxydiclofenac | 4-Hydroxydiclofenac [cytosol] -> 4-Hydroxydiclofenac [extracellular space] | several | - | - | -
Glucuronate transport in via proton symport 4-Hydroxybenzyl Ketoprofen Glucuronide | 4-Hydroxybenzyl Ketoprofen Glucuronide [extracellular space] + H+ [extracellular space] -> 4-Hydroxybenzyl Ketoprofen Glucuronide [cytosol] + H+ [cytosol] | several | - | - | -
beta-glucuronidase reaction product export 4-Hydroxybenzyl Ketoprofen | 4-Hydroxybenzyl Ketoprofen [cytosol] -> 4-Hydroxybenzyl Ketoprofen [extracellular space] | several | - | - | -
Glucuronate transport in via proton symport 4-Hydroxy Levamisole Glucuronide | 4-Hydroxy Levamisole Glucuronide [extracellular space] + H+ [extracellular space] -> 4-Hydroxy Levamisole Glucuronide [cytosol] + H+ [cytosol] | several | - | - | -
beta-glucuronidase reaction product export 4-Hydroxy Levamisole (M1) | 4-Hydroxy Levamisole (M1) [cytosol] -> 4-Hydroxy Levamisole (M1) [extracellular space] | several | - | - | -
Glucuronate transport in via proton symport 4-Hydroxymethamphetamine Glucuronide | 4-Hydroxymethamphetamine Glucuronide [extracellular space] + H+ [extracellular space] -> 4-Hydroxymethamphetamine Glucuronide [cytosol] + H+ [cytosol] | several | - | - | -
beta-glucuronidase reaction product export 4-Hydroxymethamphetamine | 4-Hydroxymethamphetamine [cytosol] -> 4-Hydroxymethamphetamine [extracellular space] | several | - | - | -
Glucuronate transport in via proton symport 4-Hydroxypropranolol Glucuronide | 4-Hydroxypropranolol Glucuronide [extracellular space] + H+ [extracellular space] -> 4-Hydroxypropranolol Glucuronide [cytosol] + H+ [cytosol] | several | - | - | -
beta-glucuronidase reaction product export 4-Hydroxypropanolol | 4-Hydroxypropanolol [cytosol] -> 4-Hydroxypropanolol [extracellular space] | several | - | - | -
Glucuronate transport in via proton symport 4-Hydroxy Triazolam Glucuronide | 4-Hydroxy Triazolam Glucuronide [extracellular space] + H+ [extracellular space] -> 4-Hydroxy Triazolam Glucuronide [cytosol] + H+ [cytosol] | several | - | - | -
beta-glucuronidase reaction product export 4-Hydroxytriazolam | 4-Hydroxytriazolam [cytosol] -> 4-Hydroxytriazolam [extracellular space] | several | - | - | -
Glucuronate transport in via proton symport 4-Hydroxyvoriconazole Glucuronide | 4-Hydroxyvoriconazole Glucuronide [extracellular space] + H+ [extracellular space] -> 4-Hydroxyvoriconazole Glucuronide [cytosol] + H+ [cytosol] | several | - | - | -
beta-glucuronidase reaction product export 4-Hydroxyvoriconazole | 4-Hydroxyvoriconazole [cytosol] -> 4-Hydroxyvoriconazole [extracellular space] | several | - | - | -
L-Dopa transport in via proton symport | 5-hydroxy-L-tryptophan [extracellular space] + H+ [extracellular space] -> 5-hydroxy-L-tryptophan [cytosol] + H+ [cytosol] | several | - | - | -
Glucuronate transport in via proton symport 5-hydroxy-fluvastatin-glucuronide | 5-hydroxy-fluvastatin-glucuronide [extracellular space] + H+ [extracellular space] -> 5-hydroxy-fluvastatin-glucuronide [cytosol] + H+ [cytosol] | several | - | - | -
beta-glucuronidase reaction product export 5-hydroxy-fluvastatin | 5-hydroxy-fluvastatin [cytosol] -> 5-hydroxy-fluvastatin [extracellular space] | several | - | - | -
Glucuronate transport in via proton symport 5-Hydroxy-Sulfapyridine-O-Glucuronide | 5-Hydroxy-Sulfapyridine-O-Glucuronide [extracellular space] + H+ [extracellular space] -> 5-Hydroxy-Sulfapyridine-O-Glucuronide [cytosol] + H+ [cytosol] | several | - | - | -
beta-glucuronidase reaction product export 5-Hydroxy-Sulfapyridine | 5-Hydroxy-Sulfapyridine [cytosol] -> 5-Hydroxy-Sulfapyridine [extracellular space] | several | - | - | -
Glucuronate transport in via proton symport 6-beta-OH-gliclazide-glucuronide | 6-beta-OH-gliclazide-glucuronide [extracellular space] + H+ [extracellular space] -> 6-beta-OH-gliclazide-glucuronide [cytosol] + H+ [cytosol] | several | - | - | -
beta-glucuronidase reaction product export 6-beta-OH-gliclazide | 6-beta-OH-gliclazide [cytosol] -> 6-beta-OH-gliclazide [extracellular space] | several | - | - | -
Glucuronate transport in via proton symport 6-hydroxy-fluvastatin-glucuronide | 6-hydroxy-fluvastatin-glucuronide [extracellular space] + H+ [extracellular space] -> 6-hydroxy-fluvastatin-glucuronide [cytosol] + H+ [cytosol] | several | - | - | -
beta-glucuronidase reaction product export 6-hydroxy-fluvastatin | 6-hydroxy-fluvastatin [cytosol] -> 6-hydroxy-fluvastatin [extracellular space] | several | - | - | -
Glucuronate transport in via proton symport (in),7-beta-OH-gliclazide-glucuronide | 7-beta-OH-gliclazide-glucuronide [extracellular space] + H+ [extracellular space] -> 7-beta-OH-gliclazide-glucuronide [cytosol] + H+ [cytosol] | several | - | - | -
beta-glucuronidase reaction product export,7-beta-OH-gliclazide | 7-beta-OH-gliclazide [cytosol] -> 7-beta-OH-gliclazide [extracellular space] | several | - | - | -
Glucuronate transport in via proton symport 7-hydroxy-Efavirenz Glucuronide | 7-hydroxy-Efavirenz Glucuronide [extracellular space] + H+ [extracellular space] -> 7-hydroxy-Efavirenz Glucuronide [cytosol] + H+ [cytosol] | several | - | - | -
beta-glucuronidase reaction product export 7-hydroxy-Efavirenz | 7-hydroxy-Efavirenz [cytosol] -> 7-hydroxy-Efavirenz [extracellular space] | several | - | - | -
Glucuronate transport in via proton symport 8 14-Dihydroxyefavirenz Glucuronide | 8,14-Dihydroxyefavirenz Glucuronide [extracellular space] + H+ [extracellular space] -> 8,14-Dihydroxyefavirenz Glucuronide [cytosol] + H+ [cytosol] | several | - | - | -
beta-glucuronidase reaction product export 8 14-Dihydroxyefavirenz | 8,14-Dihydroxyefavirenz [cytosol] -> 8,14-Dihydroxyefavirenz [extracellular space] | several | - | - | -
Glucuronate transport in via proton symport 8-hydroxy-Efavirenz Glucuronide | 8-hydroxy-Efavirenz Glucuronide [extracellular space] + H+ [extracellular space] -> 8-hydroxy-Efavirenz Glucuronide [cytosol] + H+ [cytosol] | several | - | - | -
beta-glucuronidase reaction product export 8-hydroxy-Efavirenz | 8-hydroxy-Efavirenz [cytosol] -> 8-hydroxy-Efavirenz [extracellular space] | several | - | - | -
Acetaldehyde Reversible Transport | Acetaldehyde [extracellular space] <-> Acetaldehyde [cytosol] | several | - | - | -
N-acetylglucosamine transport via proton symport irreversible | N-acetyl-D-glucosamine [extracellular space] + H+ [extracellular space] -> N-acetyl-D-glucosamine [cytosol] + H+ [cytosol] | several | - | - | -
N-Acetyl-D-glucosamine transport via PEP:Pyr PTS | N-acetyl-D-glucosamine [extracellular space] + Phosphoenolpyruvate [cytosol] -> N-acetyl-D-glucosamine 6-phosphate(2-) [cytosol] + Pyruvate [cytosol] | several | 2.7.1.69 | unknown genes and g.352.peg.1061 | -
Glucuronate transport in via proton symport Acetaminophen glucuronide | Acetaminophen glucuronide [extracellular space] + H+ [extracellular space] -> Acetaminophen glucuronide [cytosol] + H+ [cytosol] | several | - | - | -
Glucuronate transport in via proton symport Acetaminophen Glucuronide | Acetaminophen Glucuronide [extracellular space] + H+ [extracellular space] -> Acetaminophen Glucuronide [cytosol] + H+ [cytosol] | several | - | - | -
beta-glucuronidase reaction product export Acetaminophen | acetaminophen/ paracetamol [cytosol] -> acetaminophen/ paracetamol [extracellular space] | several | - | - | -
N-acetylneuraminic acid uptake via ABC transporter | N-acetylneuraminate [extracellular space] + ATP [cytosol] + H2O [cytosol] -> N-acetylneuraminate [cytosol] + ADP [cytosol] + H+ [cytosol] + phosphate [cytosol] | several | - | - | -
R acetoin diffusion | (R)-Acetoin [extracellular space] <-> (R)-Acetoin [cytosol] | several | - | - | -
Glucuronate transport in via proton symport Acetyl 4-Aminobenzoylglycine Glucuronide | Acetyl 4-Aminobenzoylglycine Glucuronide [extracellular space] + H+ [extracellular space] -> Acetyl 4-Aminobenzoylglycine Glucuronide [cytosol] + H+ [cytosol] | several | - | - | -
beta-glucuronidase reaction product export Acetyl 4-Aminobenzoylglycine | Acetyl 4-Aminobenzoylglycine [cytosol] -> Acetyl 4-Aminobenzoylglycine [extracellular space] | several | - | - | -
acetate transporter | Acetate [extracellular space] <-> Acetate [cytosol] | several | - | - | -
Adenosylcobalamin transport via ABC system | Adenosylcobalamin [extracellular space] + ATP [cytosol] + H2O [cytosol] -> Adenosylcobalamin [cytosol] + ADP [cytosol] + H+ [cytosol] + phosphate [cytosol] | several | - | 205921.4.823_58.peg | -
L-alanyl-L-aspartate transport via ABC system | L-alanyl-L-aspartate [extracellular space] + ATP [cytosol] + H2O [cytosol] -> ADP [cytosol] + L-alanyl-L-aspartate [cytosol] + H+ [cytosol] + phosphate [cytosol] | several | - | g.352.peg.501 or (g.352.peg.252 or g.352.peg.290) or (g.352.peg.724 or g.352.peg.136) or g.352.peg.11 or (g.352.peg.523 or g.352.peg.782) | -
L-alanyl-L-glutamine transport via ABC system | L-alanyl-L-glutamine [extracellular space] + ATP [cytosol] + H2O [cytosol] -> ADP [cytosol] + L-alanyl-L-glutamine [cytosol] + H+ [cytosol] + phosphate [cytosol] | several | - | g.352.peg.501 or (g.352.peg.252 or g.352.peg.290) or (g.352.peg.136 or g.352.peg.724) or g.352.peg.11 or (g.352.peg.782 or g.352.peg.523) | -
L-alanyl-L-glutamate transport via ABC system | L-alanyl-L-glutamate [extracellular space] + ATP [cytosol] + H2O [cytosol] -> ADP [cytosol] + L-alanyl-L-glutamate [cytosol] + H+ [cytosol] + phosphate [cytosol] | several | - | g.352.peg.501 or (g.352.peg.252 or g.352.peg.290) or (g.352.peg.724 or g.352.peg.136) or g.352.peg.11 or (g.352.peg.523 or g.352.peg.782) | -
L-alanylglycine transport via ABC system | L-alanylglycine [extracellular space] + ATP [cytosol] + H2O [cytosol] -> ADP [cytosol] + L-alanylglycine [cytosol] + H+ [cytosol] + phosphate [cytosol] | several | - | g.352.peg.501 or (g.352.peg.290 or g.352.peg.252) or (g.352.peg.724 or g.352.peg.136) or g.352.peg.11 or (g.352.peg.782 or g.352.peg.523) | -
L-alanyl-L-histidine transport via ABC system | L-alanyl-L-histidine [extracellular space] + ATP [cytosol] + H2O [cytosol] -> ADP [cytosol] + L-alanyl-L-histidine [cytosol] + H+ [cytosol] + phosphate [cytosol] | several | - | g.352.peg.501 or (g.352.peg.290 or g.352.peg.252) or (g.352.peg.136 or g.352.peg.724) or g.352.peg.11 or (g.352.peg.782 or g.352.peg.523) | -
L-alanyl-L-leucine transport via ABC system | L-alanyl-L-leucine [extracellular space] + ATP [cytosol] + H2O [cytosol] -> ADP [cytosol] + L-alanyl-L-leucine [cytosol] + H+ [cytosol] + phosphate [cytosol] | several | - | g.352.peg.501 or (g.352.peg.290 or g.352.peg.252) or (g.352.peg.136 or g.352.peg.724) or g.352.peg.11 or (g.352.peg.523 or g.352.peg.782) | -
L-alanyl-L-threonine transport via ABC system | L-alanyl-L-threonine [extracellular space] + ATP [cytosol] + H2O [cytosol] -> ADP [cytosol] + L-alanyl-L-threonine [cytosol] + H+ [cytosol] + phosphate [cytosol] | several | - | g.352.peg.501 or (g.352.peg.290 or g.352.peg.252) or (g.352.peg.136 or g.352.peg.724) or g.352.peg.11 or (g.352.peg.523 or g.352.peg.782) | -
L-Alanine Reversible Transport via Proton Symport | L-alanine [extracellular space] + H+ [extracellular space] <-> L-alanine [cytosol] + H+ [cytosol] | several | - | - | -
Glucuronate transport in via proton symport 4-Hydroxyalprazolam Glucuronide | 4-Hydroxyalprazolam Glucuronide [extracellular space] + H+ [extracellular space] -> 4-Hydroxyalprazolam Glucuronide [cytosol] + H+ [cytosol] | several | - | - | -
beta-glucuronidase reaction product export 4-Hydroxyalprazolam | 4-Hydroxyalprazolam [cytosol] -> 4-Hydroxyalprazolam [extracellular space] | several | - | - | -
Glucuronate transport in via proton symport Alpha-Hydroxyalprazolam Glucuronide | Alpha-Hydroxyalprazolam Glucuronide [extracellular space] + H+ [extracellular space] -> Alpha-Hydroxyalprazolam Glucuronide [cytosol] + H+ [cytosol] | several | - | - | -
beta-glucuronidase reaction product export Alpha-Hydroxyalprazolam | Alpha-Hydroxyalprazolam [cytosol] -> Alpha-Hydroxyalprazolam [extracellular space] | several | - | - | -
Glucuronate transport in via proton symport Desmethylalfentanil Glucuronide (AM14 Glucuronide) | Desmethylalfentanil Glucuronide (AM14 Glucuronide) [extracellular space] + H+ [extracellular space] -> Desmethylalfentanil Glucuronide (AM14 Glucuronide) [cytosol] + H+ [cytosol] | several | - | - | -
beta-glucuronidase reaction product export Desmethylalfentanil (AM14) | Desmethylalfentanil (AM14) [cytosol] -> Desmethylalfentanil (AM14) [extracellular space] | several | - | - | -
beta-glucuronidase reaction product export AM1c (cyclosporine) | AM1c (cyclosporine) [cytosol] -> AM1c (cyclosporine) [extracellular space] | several | - | - | -
Glucuronate transport in via proton symport AM1c-glucuronide (cyclosporine) | AM1c-glucuronide (cyclosporine) [extracellular space] + H+ [extracellular space] -> AM1c-glucuronide (cyclosporine) [cytosol] + H+ [cytosol] | several | - | - | -
Glucuronate transport in via proton symport N-(4-Hydroxyphenyl)Propanamide Glucuronide (AM5 Glucuronide) | N-(4-Hydroxyphenyl)Propanamide Glucuronide (AM5 Glucuronide) [extracellular space] + H+ [extracellular space] -> N-(4-Hydroxyphenyl)Propanamide Glucuronide (AM5 Glucuronide) [cytosol] + H+ [cytosol] | several | - | - | -
beta-glucuronidase reaction product export N-(4-Hydroxyphenyl)Propanamide (AM5) | N-(4-Hydroxyphenyl)Propanamide (AM5) [cytosol] -> N-(4-Hydroxyphenyl)Propanamide (AM5) [extracellular space] | several | - | - | -
Glucuronate transport in via proton symport Desmethylnoralfentanil Glucuronide (AM6 Glucuronide) | Desmethylnoralfentanil Glucuronide (AM6 Glucuronide) [extracellular space] + H+ [extracellular space] -> Desmethylnoralfentanil Glucuronide (AM6 Glucuronide) [cytosol] + H+ [cytosol] | several | - | - | -
beta-glucuronidase reaction product export Desmethylnoralfentanil (AM6) | Desmethylnoralfentanil (AM6) [cytosol] -> Desmethylnoralfentanil (AM6) [extracellular space] | several | - | - | -
Glucuronate transport in via proton symport Carboxylamiodarone Glucuronide (M19) | Carboxylamiodarone Glucuronide (M19) [extracellular space] + H+ [extracellular space] -> Carboxylamiodarone Glucuronide (M19) [cytosol] + H+ [cytosol] | several | - | - | -
beta-glucuronidase reaction product export Carboxylamiodarone (M12) | Carboxylamiodarone (M12) [cytosol] -> Carboxylamiodarone (M12) [extracellular space] | several | - | - | -
Glucuronate transport in via proton symport Amiodarone Glucuronide (M16) | Amiodarone Glucuronide (M16) [extracellular space] + H+ [extracellular space] -> Amiodarone Glucuronide (M16) [cytosol] + H+ [cytosol] | several | - | - | -
beta-glucuronidase reaction product export Amiodarone | Amiodarone [cytosol] -> Amiodarone [extracellular space] | several | - | - | -
Glucuronate transport in via proton symport Amantadine M6 Glucuronide | Amantadine M6 Glucuronide [extracellular space] + H+ [extracellular space] -> Amantadine M6 Glucuronide [cytosol] + H+ [cytosol] | several | - | - | -
beta-glucuronidase reaction product export Oxidation Product Of M3 M6 | Oxidation Product Of M3 M6 [cytosol] -> Oxidation Product Of M3 M6 [extracellular space] | several | - | - | -
Glucuronate transport in via proton symport 4-Aminobenzoylglycine Glucuronide | 4-Aminobenzoylglycine Glucuronide [extracellular space] + H+ [extracellular space] -> 4-Aminobenzoylglycine Glucuronide [cytosol] + H+ [cytosol] | several | - | - | -
beta-glucuronidase reaction product export 4-Aminobenzoylglycine | 4-Aminobenzoylglycine [cytosol] -> 4-Aminobenzoylglycine [extracellular space] | several | - | - | -
arbutin transport via PEP:Pyr PTS | Arbutin [extracellular space] + Phosphoenolpyruvate [cytosol] -> Arbutin 6-phosphate [cytosol] + Pyruvate [cytosol] | several | - | g.352.peg.1890 and g.352.peg.1061 and unknown gene and (g.352.peg.1890 or g.352.peg.1298) and (g.352.peg.1890 or g.352.peg.1298) | -
L-arabinose transport via ABC system | L-arabinose [extracellular space] + ATP [cytosol] + H2O [cytosol] -> ADP [cytosol] + L-arabinose [cytosol] + H+ [cytosol] + phosphate [cytosol] | several | 3.6.3.17 | unknown genes and g.352.peg.1547) or g.352.peg.925 | -
L-arginine transport via ABC system | L-arginine [extracellular space] + ATP [cytosol] + H2O [cytosol] -> ADP [cytosol] + L-arginine [cytosol] + H+ [cytosol] + phosphate [cytosol] | several | 3.6.3.21 | 205921.4.142_30.peg | -
Y+Lat2 Utilized Transport | L-arginine [extracellular space] + Ornithine [cytosol] <-> L-arginine [cytosol] + Ornithine [extracellular space] | several | - | 205921.4.2043.peg or 205921.4.2107.peg | -
L arginine transport in via proton symport | L-arginine [extracellular space] + H+ [extracellular space] -> L-arginine [cytosol] + H+ [cytosol] | several | - | - | -
arsenobetaine transport in via ABC system | Arsenobetaine [extracellular space] + ATP [cytosol] + H2O [cytosol] -> ADP [cytosol] + Arsenobetaine [cytosol] + H+ [cytosol] + phosphate [cytosol] | several | - | g.352.peg.191 and g.352.peg.525 and g.352.peg.191 | -
arsenobetaine transport in via proton symport | Arsenobetaine [extracellular space] + H+ [extracellular space] <-> Arsenobetaine [cytosol] + H+ [cytosol] | several | - | g.352.peg.280 or g.352.peg.267 or g.352.peg.179 or g.352.peg.487 | -
L-asparagine reversible transport via proton symport | L-asparagine [extracellular space] + H+ [extracellular space] <-> L-asparagine [cytosol] + H+ [cytosol] | several | - | - | -
L-aspartate reversible transport via proton symport | L-aspartate [extracellular space] + H+ [extracellular space] <-> L-aspartate [cytosol] + H+ [cytosol] | several | - | - | -
beta-glucuronidase reaction product export atorvastatin-acid | atorvastatin-acid [cytosol] -> atorvastatin-acid [extracellular space] | several | - | - | -
Glucuronate transport in via proton symport atorvastatin-acyl-glucuronide / G2 | atorvastatin-acyl-glucuronide / G2 [extracellular space] + H+ [extracellular space] -> atorvastatin-acyl-glucuronide / G2 [cytosol] + H+ [cytosol] | several | - | - | -
Glucuronate transport in via proton symport atorvastatin-ether-glucuronide -G1 | atorvastatin-ether-glucuronide -G1 [extracellular space] + H+ [extracellular space] -> atorvastatin-ether-glucuronide -G1 [cytosol] + H+ [cytosol] | several | - | - | -
Glucuronate transport in via proton symport atorvastatin-lactone-ether-glucuronide / G3 | atorvastatin-lactone-ether-glucuronide / G3 [extracellular space] + H+ [extracellular space] -> atorvastatin-lactone-ether-glucuronide / G3 [cytosol] + H+ [cytosol] | several | - | - | -
beta-glucuronidase reaction product export atorvastatin-lactone | atorvastatin-lactone [cytosol] -> atorvastatin-lactone [extracellular space] | several | - | - | -
Glucuronate transport in via proton symport Bis-(P-Hydroxy-Phenyl)-Pyridyl-2-Methane Glucuronide | Bis-(P-Hydroxy-Phenyl)-Pyridyl-2-Methane Glucuronide [extracellular space] + H+ [extracellular space] -> Bis-(P-Hydroxy-Phenyl)-Pyridyl-2-Methane Glucuronide [cytosol] + H+ [cytosol] | several | - | - | -
beta-glucuronidase reaction product export (Bis-(P-Hydroxyphenyl)-Pyridyl-2-Methane | (Bis-(P-Hydroxyphenyl)-Pyridyl-2-Methane [cytosol] -> (Bis-(P-Hydroxyphenyl)-Pyridyl-2-Methane [extracellular space] | several | - | - | -
beta-glucuronidase reaction product export BILR 355 | BILR 355 [cytosol] -> BILR 355 [extracellular space] | several | - | - | -
Glucuronate transport in via proton symport BILR M10 | BILR M10 [extracellular space] + H+ [extracellular space] -> BILR M10 [cytosol] + H+ [cytosol] | several | - | - | -
Glucuronate transport in via proton symport BILR M12 | BILR M12 [extracellular space] + H+ [extracellular space] -> BILR M12 [cytosol] + H+ [cytosol] | several | - | - | -
beta-glucuronidase reaction product export BILR M14 | BILR M14 [cytosol] -> BILR M14 [extracellular space] | several | - | - | -
Glucuronate transport in via proton symport BILR M15 | BILR M15 [extracellular space] + H+ [extracellular space] -> BILR M15 [cytosol] + H+ [cytosol] | several | - | - | -
Glucuronate transport in via proton symport BILR M16 | BILR M16 [extracellular space] + H+ [extracellular space] -> BILR M16 [cytosol] + H+ [cytosol] | several | - | - | -
beta-glucuronidase reaction product export BILR M7 | BILR M7 [cytosol] -> BILR M7 [extracellular space] | several | - | - | -
Glucuronate transport in via proton symport Bosentan Glucuronide | Bosentan Glucuronide [extracellular space] + H+ [extracellular space] -> Bosentan Glucuronide [cytosol] + H+ [cytosol] | several | - | - | -
beta-glucuronidase reaction product export Bosentan | Bosentan [cytosol] -> Bosentan [extracellular space] | several | - | - | -
Glucuronate transport in via proton symport Benzoic Acid Glucuronide | Benzoic Acid Glucuronide [extracellular space] + H+ [extracellular space] -> Benzoic Acid Glucuronide [cytosol] + H+ [cytosol] | several | - | - | -
beta-glucuronidase reaction product export Benzoate | benzoate [cytosol] -> benzoate [extracellular space] | several | - | - | -
Glucuronate transport in via proton symport (in),S-carboxy ibuprofen glucuronide | S-carboxy ibuprofen glucuronide [extracellular space] + H+ [extracellular space] -> S-carboxy ibuprofen glucuronide [cytosol] + H+ [cytosol] | several | - | - | -
beta-glucuronidase reaction product export,S-carboxy ibuprofen | S-carboxy ibuprofen [cytosol] -> S-carboxy ibuprofen [extracellular space] | several | - | - | -
Calcium transport via proton antiport, irreversible | calcium(2+) [extracellular space] + H+ [cytosol] -> calcium(2+) [cytosol] + H+ [extracellular space] | several | - | - | -
Glucuronate transport in via proton symport Carbamazepine Glucuronide | Carbamazepine Glucuronide [extracellular space] + H+ [extracellular space] -> Carbamazepine Glucuronide [cytosol] + H+ [cytosol] | several | - | - | -
beta-glucuronidase reaction product export Carbamazepine | Carbamazepine [cytosol] -> Carbamazepine [extracellular space] | several | - | - | -
Glucuronate transport in via proton symport CD6168 Glucuronide | CD6168 Glucuronide [extracellular space] + H+ [extracellular space] -> CD6168 Glucuronide [cytosol] + H+ [cytosol] | several | - | - | -
beta-glucuronidase reaction product export CD6168 | CD6168 [cytosol] -> CD6168 [extracellular space] | several | - | - | -
cellobiose transport via PEPPyr PTS | cellobiose [extracellular space] + Phosphoenolpyruvate [cytosol] -> 6-Phospho-beta-D-glucosyl-(1,4)-D-glucose [cytosol] + Pyruvate [cytosol] | several | - | (g.352.peg.1477 and g.352.peg.1387) or g.352.peg.1337 | -
L-cysteinylglycine transport via ABC system | ATP [cytosol] + L-cysteinylglycine [extracellular space] + H2O [cytosol] -> ADP [cytosol] + L-cysteinylglycine [cytosol] + H+ [cytosol] + phosphate [cytosol] | several | - | g.352.peg.501 or (g.352.peg.290 or g.352.peg.252) or (g.352.peg.724 or g.352.peg.136) or g.352.peg.11 or (g.352.peg.782 or g.352.peg.523) | -
Glucuronate transport in via proton symport Chloramphenicol 3-Glucuronide | Chloramphenicol 3-Glucuronide [extracellular space] + H+ [extracellular space] -> Chloramphenicol 3-Glucuronide [cytosol] + H+ [cytosol] | several | - | - | -
beta-glucuronidase reaction product export Chloramphenicol | Chloramphenicol [cytosol] -> Chloramphenicol [extracellular space] | several | - | - | -
choline transport via ABC system | ATP [cytosol] + Choline [extracellular space] + H2O [cytosol] -> ADP [cytosol] + Choline [cytosol] + H+ [cytosol] + phosphate [cytosol] | several | - | g.352.peg.1468 and g.352.peg.1732 and g.352.peg.1505 and g.352.peg.1142 | -
Choline ABC transport | ATP [cytosol] + Choline sulfate [extracellular space] + H2O [cytosol] -> ADP [cytosol] + Choline sulfate [cytosol] + H+ [cytosol] + phosphate [cytosol] | several | - | g.352.peg.1142 and g.352.peg.1505 and g.352.peg.1732 and g.352.peg.1468 | -
Glucuronate transport in via proton symport Carboxycelecoxib Glucuronide | Carboxycelecoxib Glucuronide [extracellular space] + H+ [extracellular space] -> Carboxycelecoxib Glucuronide [cytosol] + H+ [cytosol] | several | - | - | -
beta-glucuronidase reaction product export Carboxycelecoxib | Carboxycelecoxib [cytosol] -> Carboxycelecoxib [extracellular space] | several | - | - | -
Glucuronate transport in via proton symport Celecoxib Glucuronide | Celecoxib Glucuronide [extracellular space] + H+ [extracellular space] -> Celecoxib Glucuronide [cytosol] + H+ [cytosol] | several | - | - | -
beta-glucuronidase reaction product export Celecoxib | Celecoxib [cytosol] -> Celecoxib [extracellular space] | several | - | - | -
beta-glucuronidase reaction product export Clopidogrel Carboxylic Acid | Clopidogrel Carboxylic Acid [cytosol] -> Clopidogrel Carboxylic Acid [extracellular space] | several | - | - | -
Glucuronate transport in via proton symport Clopidogrel Acyl-Beta-D-Glucuronide | Clopidogrel Acyl-Beta-D-Glucuronide [extracellular space] + H+ [extracellular space] -> Clopidogrel Acyl-Beta-D-Glucuronide [cytosol] + H+ [cytosol] | several | - | - | -
CO2 Transporter via Diffusion | CO2 [extracellular space] <-> CO2 [cytosol] | several | - | - | -
cobalt transport in/out via permease (no H+) | Co2+ [cytosol] <-> Co2+ [extracellular space] | several | - | g.352.peg.50 or g.352.peg.2036 or g.352.peg.1812 | -
L-carnitine transport via ABC system | ATP [cytosol] + L-Carnitine [extracellular space] + H2O [cytosol] -> ADP [cytosol] + L-Carnitine [cytosol] + H+ [cytosol] + phosphate [cytosol] | several | - | g.352.peg.1142 and g.352.peg.1505 and g.352.peg.1732 and g.352.peg.1468 | -
beta-glucuronidase reaction product export cerivastatin-M1 | cerivastatin-M1 [cytosol] -> cerivastatin-M1 [extracellular space] | several | - | - | -
beta-glucuronidase reaction product export cerivastatin-M23 | cerivastatin-M23 [cytosol] -> cerivastatin-M23 [extracellular space] | several | - | - | -
cytosine transport in via proton symport | cytosine [extracellular space] + H+ [extracellular space] -> cytosine [cytosol] + H+ [cytosol] | several | - | - | -
Crotono-betaine ABC transport | ATP [cytosol] + crotonobetaine [extracellular space] + H2O [cytosol] -> ADP [cytosol] + crotonobetaine [cytosol] + H+ [cytosol] + phosphate [cytosol] | several | - | g.352.peg.191 and g.352.peg.525 and g.352.peg.191 | -
Glucuronate transport in via proton symport cerivastatin-M1-glucuronide | cerivastatin-M1-glucuronide [extracellular space] + H+ [extracellular space] -> cerivastatin-M1-glucuronide [cytosol] + H+ [cytosol] | several | - | - | -
Glucuronate transport in via proton symport cerivastatin-M23-glucuronide | cerivastatin-M23-glucuronide [extracellular space] + H+ [extracellular space] -> cerivastatin-M23-glucuronide [cytosol] + H+ [cytosol] | several | - | - | -
L-cysteine transport via ABC system | ATP [cytosol] + L-cysteine [extracellular space] + H2O [cytosol] -> ADP [cytosol] + L-cysteine [cytosol] + H+ [cytosol] + phosphate [cytosol] | several | 3.6.3.21 | 205921.4.1618_19.peg or 205921.4.294_19.peg or 205921.4.295_20.peg | -